starch synthesis in an organism or community that the file does not name
Subsystem of Model Exported from COBRA Toolbox (emilpaulitz/PCM), a genome-scale metabolic model of an organism or community that the file does not name. It holds 5 reactions and 11 genes.

- beta-D-glucose 6-phosphate <-> Glucose 1-phosphate in the chloroplast. Phosphoglucomutase (EC 5.4.2.2), encoded by LOC120092992 or lcl_NC_052360.1_prot_XP_038906558.1_923 or lcl_NC_052360.1_prot_XP_038906559.1_924 or lcl_NC_052360.1_prot_XP_038907206.1_744.
- Adenosine 5-triphosphate + H+, proton + Glucose 1-phosphate -> Diphosphate, Pyrophosphate + ADP-Glucose in the chloroplast. G1P adenylyltransferase (EC 2.7.7.27), encoded by (At1g05610 and At1g27680) or (At1g05610 and At2g21590) or (At1g05610 and At4g39210) or (At1g05610 and lcl_NC_052360.1_prot_XP_038875521.1_1815) or (At1g27680 and lcl_NC_052353.1_prot_XP_038888222.1_1515) or (At2g21590 and lcl_NC_052353.1_prot_XP_038888222.1_1515) or (At4g39210 and lcl_NC_052353.1_prot_XP_038888222.1_1515) or (lcl_NC_052360.1_prot_XP_038875521.1_1815 and lcl_NC_052353.1_prot_XP_038888222.1_1515).
- H2O, water + ADP-Glucose -> Adenosine 5-diphosphate + H+, proton + Starch, X+1 glucose units in the chloroplast. starch synthase (EC 2.4.1.21), encoded by LOC120073338.
- ADP-Glucose + Starch, X+1 glucose units -> Adenosine 5-diphosphate + H+, proton + Starch, X+2 glucose units in the chloroplast. starch synthase (EC 2.4.1.21), encoded by LOC120073338.
- ADP-Glucose + Starch, X+2 glucose units -> Adenosine 5-diphosphate + H+, proton + Starch, X+3 glucose units in the chloroplast. starch synthase (EC 2.4.1.21), encoded by LOC120073338.